380_genome (pavan-kumar-s/community_modelling): L-lysine degradation V
Organism: an organism or community that the file does not name
4 reactions and 5 genes.

1. L-2-Aminoadipate-6-semialdehyde:NAD(P)+ 6-oxidoreductase, EC 1.2.1.31
   PPi + alpha-Aminoadipoyl-C6-AMP => ATP + L-2-Aminoadipate  (cytosol)
   Genes: NODE_7_273488_277390 and NODE_7_270368_272959
   KEGG R03098; MetaNetX MNXR107947

2. L-2-Aminoadipate:2-oxoglutarate aminotransferase, EC 2.6.1.39
   2-Oxoglutarate + L-2-Aminoadipate <=> L-Glutamate + 2-Oxoadipate  (cytosol)
   Genes: NODE_11_50749_51891 or NODE_2_281645_282715 or NODE_7_64082_65254
   KEGG R01939; MetaNetX MNXR95160

3. L-2-Aminoadipate-6-semialdehyde:NAD+ 6-oxidoreductase, EC 1.2.1.31
   H2O + NAD + 2-Aminoadipate 6-semialdehyde <=> 2 H+ + NADH + L-2-Aminoadipate  (cytosol)
   Genes: NODE_7_273488_277390 and NODE_7_270368_272959
   KEGG R03102; MetaNetX MNXR95158

4. L-2-Aminoadipate-6-semialdehyde:NADP+ 6-oxidoreductase, EC 1.2.1.31
   H2O + NADP + 2-Aminoadipate 6-semialdehyde <=> 2 H+ + NADPH + L-2-Aminoadipate  (cytosol)
   Genes: NODE_7_273488_277390 and NODE_7_270368_272959
   KEGG R03103; MetaNetX MNXR107948